One subsystem of SRR9221937.asm1 (Gibbons-Lab/2021_microbiome_course_data), a genome-scale metabolic model of an organism or community that the file does not name: 11 reactions and 12 genes.
The model file names no subsystems; reactions are grouped by the subsystem or pathway that their identifiers have in BiGG, VMH, KEGG or MetaCyc, so a group may be only a fragment of its pathway.

1. Acetyl CoA C acyltransferase  decanoyl CoA, EC 2.3.1.16
   Acetyl-CoA + Decanoyl CoA ⇌ 3-Oxododecanoyl-CoA + CoA  (cytosol)
   Genes: k141_98_7
   Rhea 31183, 31184; KEGG R04742; MetaNetX MNXR95200

2. Acetyl CoA C acyltransferase  dodecanoyl CoA
   Acetyl-CoA + Dodecanoyl CoA n C120CoA ⇌ 3-Oxotetradecanoyl-CoA + CoA  (cytosol)
   Genes: k141_98_7
   MetaNetX MNXR95202

3. Acyl CoA dehydrogenase  2 methylbutnoyl CoA, EC 1.3.99.2
   2 2-Methylbutanoyl-CoA + O2 → 2 Trans-2-Methylbut-2-enoyl-CoA + 2 H2O  (cytosol)
   Genes: k141_185_23 or k141_237_25
   MetaNetX MNXR95309

4. Acyl CoA dehydrogenase  decanoyl CoA, EC 1.3.99.3
   Decanoyl CoA + NAD+ ⇌ Trans-Dec-2-enoyl-CoA + H+ + NADH  (cytosol)
   Genes: k141_185_23
   MetaNetX MNXR95312

5. Acyl CoA dehydrogenase  dodecanoyl CoA
   Dodecanoyl CoA n C120CoA + NAD+ ⇌ H+ + NADH + Trans Dodec 2 enoyl CoA  (cytosol)
   Genes: k141_185_23
   MetaNetX MNXR95314

6. 3 hydroxyacyl CoA dehydratase  3 hydroxydodecanoyl CoA, EC 4.2.1.17, 4.2.1.74
   (S)-3-Hydroxydodecanoyl-CoA ⇌ H2O + Trans Dodec 2 enoyl CoA  (cytosol)
   Genes: k141_237_23
   Rhea 31075, 31076; KEGG R04170; MetaNetX MNXR97890

7. Acyl-CoA dehydrogenase (hexadecanoyl-CoA)
   NAD+ + Palmitoyl-CoA (n-C16:0CoA) ⇌ H+ + Trans-Hexadec-2-enoyl-CoA + NADH  (cytosol)
   Genes: k141_185_23
   Rhea 46072, 46073; MetaNetX MNXR95316

8. 3 hydroxyacyl CoA dehydrogenase  acetoacetyl CoA, EC 1.1.1.35
   Acetoacetyl-CoA + H+ + NADH ⇌ S 3 Hydroxybutyryl CoA + NAD+  (cytosol)
   Genes: k141_135_12 or k141_237_24
   Rhea 30799, 30800; KEGG R01975; MetaNetX MNXR100541

9. 3 hydroxyacyl CoA dehydratase  3 hydroxybutanoyl CoA, EC 4.2.1.150, 4.2.1.17, 4.2.1.55
   S 3 Hydroxybutyryl CoA ⇌ Crotonoyl-CoA + H2O  (cytosol)
   Genes: k141_237_23
   Rhea 26558, 26559; KEGG R03026; MetaNetX MNXR97883

10. 3 hydroxyacyl CoA dehydrogenase
   3-Hydroxy-2-methylpropanoate + NAD+ → H+ + S Methylmalonate semialdehyde + NADH  (cytosol)
   Genes: k141_135_12
   MetaNetX MNXR100553

11. B-ketoacyl synthetase (n-C14:0), EC 2.3.1.41
   Acetyl-CoA + 17 H+ + 6 Malonyl CoA + 12 NADPH → 6 CO2 + 7 CoA + 5 H2O + 12 NADP+ + Tetradecanoate (n-C14:0)  (cytosol)
   Genes: (k141_213_13 and k141_213_15 and k141_213_16 and k141_213_17) or (k141_213_13 and k141_213_15 and k141_213_16 and k141_213_17 and k141_213_18 and k141_98_6)
   MetaNetX MNXR100917

Subsystem: Lipids